One subsystem of filtered-Reactions.tbl (DriesClose/Validation-PaRMMoSaHN), a genome-scale metabolic model of an organism or community that the file does not name: 5 reactions and 3 genes.

reaction | equation | compartment | EC | gene rule | PMID
L-Aspartic acid:oxygen oxidoreductase (deaminating) | H2O + O2 + L-Aspartate => H2O2 + NH3 + Oxaloacetate | cytosol | 1.4.3.16 | HFBJIN_04425 or HFBJIN_04430 | -
L-aspartate:oxygen oxidoreductase | O2 + L-Aspartate => H+ + H2O2 + Iminoaspartate | cytosol | 1.4.3.16 | HFBJIN_04425 or HFBJIN_04430 | -
glycerone phosphate:iminosuccinate alkyltransferase (cyclizing) | Iminoaspartate + Glycerone-phosphate => 2 H2O + Phosphate + Quinolinate | cytosol | 2.5.1.72 | HFBJIN_04420 | -
Nicotinate-nucleotide:pyrophosphate phosphoribosyltransferase (carboxylating) | H+ + PRPP + Quinolinate => PPi + CO2 + Nicotinate ribonucleotide | cytosol | 2.4.2.19 | HFBJIN_04425 or HFBJIN_04430 | -
L-aspartate : fumarate oxidoreductase (deaminating) | L-Aspartate + Fumarate => H+ + Iminoaspartate + Succinate | cytosol | 1.4.3.16 | HFBJIN_04425 or HFBJIN_04430 | -

Subsystem: nicotine biosynthesis